SRR9275357.asm1 (Gibbons-Lab/2021_microbiome_course_data): Aromatic Compound degradation
Organism: an organism or community that the file does not name
5 reactions and 2 genes.
The model file names no subsystems; reactions are grouped by the subsystem or pathway that their identifiers have in BiGG, VMH, KEGG or MetaCyc, so a group may be only a fragment of its pathway.

1. Benzyl alcohol dehydrogenase (BZALDH), EC 1.1.1.1, 1.1.1.21, 1.1.1.90
   Benzyl alcohol + NAD+ <-> Benzaldehyde + H+ + NADH  (cytosol)
   Genes: k141_46_1

2. Benzaldehyde dehydrogenase (BZDH), EC 1.2.1.28, 1.2.1.29
   Benzaldehyde + H2O + NAD+ <-> Benzoate + 2 H+ + NADH  (cytosol)

3. Succinyl:benzoate CoA transferase (SUCBZT1)
   Benzoate + 4 H+ + Succinyl-CoA <-> Benzoyl-CoA + Succinate  (cytosol)

4. Benzoylsuccinyl-CoA thiolase (BSCT)
   CoA + 4 H+ + O-Succinylbenzoyl-CoA <-> Benzoyl-CoA + Succinyl-CoA  (cytosol)

5. 2-[hydroxy(phenyl)methyl]-succinyl-CoA dehydrogenase (HMPSCD)
   (Hydroxymethylphenyl)succinyl-CoA + NAD+ <-> H+ + NADH + O-Succinylbenzoyl-CoA  (cytosol)
   Genes: k141_63_42